One subsystem of Mada106 (Talon-Jost/SynCom), a genome-scale metabolic model of an organism or community that the file does not name: 4 reactions and 4 genes.

reaction | equation | compartment | EC | gene rule | PMID
ATP:L-glutamate 5-phosphotransferase | ATP + L-Glutamate <=> ADP + L-Glutamyl 5-phosphate | cytosol | 2.7.2.11 | gnl_DSMZ_unitig_0_quiver_consensus_1106521_1107624 | -
L-glutamate-5-semialdehyde:NADP+ 5-oxidoreductase (phosphorylating) | H+ + NADPH + L-Glutamyl 5-phosphate => Phosphate + NADP + L-Glutamate5-semialdehyde | cytosol | 1.2.1.41 | gnl_DSMZ_unitig_0_quiver_consensus_1109617_1110711 | -
(S)-4-Amino-5-oxopentanoate:NADP+ 5-oxidoreductase | NADPH + L-Glutamyl 1-phosphate => Phosphate + NADP + L-Glutamate1-semialdehyde | cytosol | 1.2.1.41 | gnl_DSMZ_unitig_0_quiver_consensus_1109617_1110711 | -
L-erythro-4-Hydroxyglutamate:NAD+ oxidoreductase | 2 H+ + NADH + 4-Hydroxy-L-glutamate <=> H2O + NAD + L-4-Hydroxyglutamatesemialdehyde | cytosol | 1.2.1.88, 1.5.1.12 | gnl_DSMZ_unitig_0_quiver_consensus_1032989_1034404 or gnl_DSMZ_unitig_0_quiver_consensus_942368_941142 | -

Subsystem: L-Ndelta-acetylornithine biosynthesis